Pathway: Aminoacyl-tRNA biosynthesis - Geothrix sp. L227-G1
KEGG pathway get00970
Organism: Geothrix sp. L227-G1 (Prokaryotes > Bacteria > Acidobacteriota > Geothrix)
Genes are placed on KEGG's reference pathway by orthology. The organism may not use every step.
Only part of this genome's gene assignments is listed here.
Class: Genetic Information Processing > Translation

Reactions
* L-Tyrosine => L-Tyrosyl-tRNA(Tyr). ATP + L-Tyrosine + tRNA(Tyr) <=> AMP + Diphosphate + L-Tyrosyl-tRNA(Tyr) (R02918, EC 6.1.1.1). Catalysed by tyrosyl-tRNA synthetase: tyrS (QOZ81_001900).
* L-Alanine => L-Alanyl-tRNA. ATP + L-Alanine + tRNA(Ala) <=> AMP + Diphosphate + L-Alanyl-tRNA (R03038, EC 6.1.1.7). Catalysed by alanyl-tRNA synthetase: alaS (QOZ81_003137).
* L-Arginine => L-Arginyl-tRNA(Arg). ATP + L-Arginine + tRNA(Arg) <=> AMP + Diphosphate + L-Arginyl-tRNA(Arg) (R03646, EC 6.1.1.19). Catalysed by arginyl-tRNA synthetase: argS (QOZ81_000482).
* L-Asparagine => L-Asparaginyl-tRNA(Asn). ATP + L-Asparagine + tRNA(Asn) <=> AMP + Diphosphate + L-Asparaginyl-tRNA(Asn) (R03648, EC 6.1.1.22). Catalysed by asparaginyl-tRNA synthetase: asnS (QOZ81_002504).
* L-Asparaginyl-tRNA(Asn) => L-Aspartyl-tRNA(Asn). L-Asparaginyl-tRNA(Asn) + L-Glutamate + Orthophosphate + ADP <=> L-Aspartyl-tRNA(Asn) + L-Glutamine + ATP + H2O (R04212, EC 6.3.5.6). Catalysed by aspartyl-tRNA(Asn)/glutamyl-tRNA(Gln) amidotransferase subunit B: gatB (QOZ81_003350); aspartyl-tRNA(Asn)/glutamyl-tRNA(Gln) amidotransferase subunit C: gatC (QOZ81_001133).
* L-Cysteine => L-Cysteinyl-tRNA(Cys). ATP + L-Cysteine + tRNA(Cys) <=> AMP + Diphosphate + L-Cysteinyl-tRNA(Cys) (R03650, EC 6.1.1.16). Catalysed by cysteinyl-tRNA synthetase: cysS (QOZ81_001101).
* Glutaminyl-tRNA => L-Glutamyl-tRNA(Gln). Glutaminyl-tRNA + L-Glutamate + Orthophosphate + ADP <=> L-Glutamyl-tRNA(Gln) + L-Glutamine + ATP + H2O (R03905, EC 6.3.5.7). Catalysed by aspartyl-tRNA(Asn)/glutamyl-tRNA(Gln) amidotransferase subunit B: gatB; aspartyl-tRNA(Asn)/glutamyl-tRNA(Gln) amidotransferase subunit C: gatC.
* Glycine => Glycyl-tRNA(Gly). ATP + Glycine + tRNA(Gly) <=> AMP + Diphosphate + Glycyl-tRNA(Gly) (R03654, EC 6.1.1.14). Catalysed by glycyl-tRNA synthetase alpha chain: QOZ81_002162; glycyl-tRNA synthetase beta chain: glyS (QOZ81_002161).
* L-Histidine => L-Histidyl-tRNA(His). ATP + L-Histidine + tRNA(His) <=> AMP + Diphosphate + L-Histidyl-tRNA(His) (R03655, EC 6.1.1.21). Catalysed by histidyl-tRNA synthetase: hisS (QOZ81_002459).
* L-Isoleucine => L-Isoleucyl-tRNA(Ile). ATP + L-Isoleucine + tRNA(Ile) <=> AMP + Diphosphate + L-Isoleucyl-tRNA(Ile) (R03656, EC 6.1.1.5). Catalysed by isoleucyl-tRNA synthetase: ileS (QOZ81_001523).
* L-Leucine => L-Leucyl-tRNA. ATP + L-Leucine + tRNA(Leu) <=> AMP + Diphosphate + L-Leucyl-tRNA (R03657, EC 6.1.1.4). Catalysed by leucyl-tRNA synthetase: leuS (QOZ81_000263).
* L-Lysine => L-Lysyl-tRNA. ATP + L-Lysine + tRNA(Lys) <=> AMP + Diphosphate + L-Lysyl-tRNA (R03658, EC 6.1.1.6). Catalysed by lysyl-tRNA synthetase, class II: lysS (QOZ81_000488).
* L-Methionine => L-Methionyl-tRNA. ATP + L-Methionine + tRNA(Met) <=> AMP + Diphosphate + L-Methionyl-tRNA (R03659, EC 6.1.1.10). Catalysed by methionyl-tRNA synthetase: metG (QOZ81_001591).
* L-Phenylalanine => L-Phenylalanyl-tRNA(Phe). ATP + L-Phenylalanine + tRNA(Phe) <=> AMP + Diphosphate + L-Phenylalanyl-tRNA(Phe) (R03660, EC 6.1.1.20). Catalysed by phenylalanyl-tRNA synthetase alpha chain: pheS (QOZ81_003151).
* L-Proline => L-Prolyl-tRNA(Pro). ATP + L-Proline + tRNA(Pro) <=> AMP + Diphosphate + L-Prolyl-tRNA(Pro) (R03661, EC 6.1.1.15). Catalysed by prolyl-tRNA synthetase: proS (QOZ81_001419).
* L-Serine => L-Seryl-tRNA(Ser). ATP + L-Serine + tRNA(Ser) <=> AMP + Diphosphate + L-Seryl-tRNA(Ser) (R03662, EC 6.1.1.11). Catalysed by seryl-tRNA synthetase: serS (QOZ81_000303).
* L-Threonine => L-Threonyl-tRNA(Thr). ATP + L-Threonine + tRNA(Thr) <=> AMP + Diphosphate + L-Threonyl-tRNA(Thr) (R03663, EC 6.1.1.3). Catalysed by threonyl-tRNA synthetase: thrS (QOZ81_003155).
* L-Tryptophan => L-Tryptophanyl-tRNA(Trp). ATP + L-Tryptophan + tRNA(Trp) <=> AMP + Diphosphate + L-Tryptophanyl-tRNA(Trp) (R03664, EC 6.1.1.2). Catalysed by tryptophanyl-tRNA synthetase: trpS (QOZ81_001430).
* L-Aspartate => L-Aspartyl-tRNA(Asp). tRNA(Asp) + L-Aspartate + ATP <=> L-Aspartyl-tRNA(Asp) + Diphosphate + AMP (R05577, EC 6.1.1.12). Catalysed by aspartyl-tRNA synthetase: aspS (QOZ81_002467).
* L-Glutamate => L-Glutamyl-tRNA(Glu). tRNA(Glu) + L-Glutamate + ATP <=> L-Glutamyl-tRNA(Glu) + Diphosphate + AMP (R05578, EC 6.1.1.17). Catalysed by glutamyl-tRNA synthetase: gltX (QOZ81_000559).
* L-Serine => L-Seryl-tRNA(Sec). ATP + L-Serine + tRNA(Sec) <=> AMP + Diphosphate + L-Seryl-tRNA(Sec) (R08218, EC 6.1.1.11). Catalysed by seryl-tRNA synthetase: serS.
